Peptidoglycan biosynthesis in an organism or community that the file does not name
Subsystem of bc1001 (lanl/metconsin), a genome-scale metabolic model of an organism or community that the file does not name. It holds 3 reactions.
The model file names no subsystems; reactions are grouped by the subsystem or pathway that their identifiers have in BiGG, VMH, KEGG or MetaCyc, so a group may be only a fragment of its pathway.

1. Undecaprenyl-diphosphate phosphohydrolase (rxn03901_c0), EC 3.6.1.27
   H2O + Bactoprenyl diphosphate -> Phosphate + Undecaprenylphosphate + 2 H+  (cytosol)

2. UDP-N-acetylmuramoyl-L-alanyl-gamma-D-glutamyl-meso-2,6-diaminopimeloyl-D-alanyl-D-alanine:undecaprenyl-phosphate phospho-N-acetylmuramoyl-pentapeptide-transferase (rxn03904_c0), EC 2.7.8.13
   Undecaprenylphosphate + UDP-N-acetylmuramoyl-L-alanyl-D-glutamyl-6-carboxy-L-lysyl-D-alanyl- D-alanine -> UMP + Undecaprenyl-diphospho-N-acetylmuramoyl-L-alanyl-D-glutamyl-meso-2-6-diaminopimeloyl-D-alanyl-D-alanine  (cytosol)

3. UDP-N-acetyl-D-glucosamine:undecaprenyl-diphospho-N-acetylmuramoyl-L-alanyl-gamma-D-glutamyl-meso-2,6-diaminopimeloyl-D-alanyl-D-alanine 4-beta-N-acetylglucosaminlytransferase (rxn03408_c0), EC 2.4.1.227
   Undecaprenyl-diphospho-N-acetylmuramoyl-L-alanyl-D-glutamyl-meso-2-6-diaminopimeloyl-D-alanyl-D-alanine + UDP-N-acetylglucosamine -> Undecaprenyl-diphospho-N-acetylmuramoyl--N-acetylglucosamine-L-ala-D-glu-meso-2-6-diaminopimeloyl-D-ala-D-ala + UDP  (cytosol)